Biosynthesis of amino acids - Trichoderma atroviride
KEGG pathway tatv01230
Organism: Trichoderma atroviride (Eukaryotes > Fungi > Ascomycetes > Sordariomycetes)
Derived from the reference map by orthology, which does not show that the pathway is active here.
Class: Pathway map

[Valine/isoleucine biosynthesis, pyruvate => valine / 2-oxobutanoate => isoleucine (module M00019, complete in this genome)]
(1) Pyruvate => (S)-2-Acetolactate. (S)-2-Acetolactate + CO2 <=> 2 Pyruvate (R00226, EC 2.2.1.6). Catalysed by acetolactate synthase I/II/III large subunit: TrAtP1_002349 (25776031); acetolactate synthase I/III small subunit: TrAtP1_000377 (25775855).
(2) (S)-2-Acetolactate <=> 3-Hydroxy-3-methyl-2-oxobutanoic acid (R05071, EC 1.1.1.86). Catalysed by ketol-acid reductoisomerase: TrAtP1_006762 (25779089).
(3) 3-Hydroxy-3-methyl-2-oxobutanoic acid => (R)-2,3-Dihydroxy-3-methylbutanoate. (R)-2,3-Dihydroxy-3-methylbutanoate + NADP+ <=> 3-Hydroxy-3-methyl-2-oxobutanoic acid + NADPH + H+ (R04440, EC 1.1.1.86). Catalysed by ketol-acid reductoisomerase: TrAtP1_006762.
- Alternative to steps 2-3: (S)-2-Acetolactate => (R)-2,3-Dihydroxy-3-methylbutanoate. (R)-2,3-Dihydroxy-3-methylbutanoate + NADP+ <=> (S)-2-Acetolactate + NADPH + H+ (R04439, EC 1.1.1.86). Catalysed by ketol-acid reductoisomerase: TrAtP1_006762.
(4) (R)-2,3-Dihydroxy-3-methylbutanoate => 3-Methyl-2-oxobutanoic acid. (R)-2,3-Dihydroxy-3-methylbutanoate <=> 3-Methyl-2-oxobutanoic acid + H2O (R04441, EC 4.2.1.9). Catalysed by dihydroxy-acid dehydratase: TrAtP1_010857 (25775758), TrAtP1_005346 (90959686).
(5) 3-Methyl-2-oxobutanoic acid <=> L-Valine. L-Valine + 2-Oxoglutarate <=> 3-Methyl-2-oxobutanoic acid + L-Glutamate (R01214, EC 2.6.1.42). Catalysed by branched-chain amino acid aminotransferase: TrAtP1_007622 (25775821), TrAtP1_007096 (25776339), TrAtP1_007675 (25776406), TrAtP1_011794 (25782719), TrAtP1_013250 (25784354).
(6) New starting compound: 2-Oxobutanoate => (S)-2-Aceto-2-hydroxybutanoate. Pyruvate + 2-Oxobutanoate <=> (S)-2-Aceto-2-hydroxybutanoate + CO2 (R08648, EC 2.2.1.6). Catalysed by acetolactate synthase I/II/III large subunit: TrAtP1_002349; acetolactate synthase I/III small subunit: TrAtP1_000377.
(7) (S)-2-Aceto-2-hydroxybutanoate <=> (R)-3-Hydroxy-3-methyl-2-oxopentanoate (R05069, EC 1.1.1.86). Catalysed by ketol-acid reductoisomerase: TrAtP1_006762.
(8) (R)-3-Hydroxy-3-methyl-2-oxopentanoate => (R)-2,3-Dihydroxy-3-methylpentanoate. (R)-2,3-Dihydroxy-3-methylpentanoate + NADP+ <=> (R)-3-Hydroxy-3-methyl-2-oxopentanoate + NADPH + H+ (R05068, EC 1.1.1.86). Catalysed by ketol-acid reductoisomerase: TrAtP1_006762.
(9) (R)-2,3-Dihydroxy-3-methylpentanoate => (S)-3-Methyl-2-oxopentanoic acid. (R)-2,3-Dihydroxy-3-methylpentanoate <=> (S)-3-Methyl-2-oxopentanoic acid + H2O (R05070, EC 4.2.1.9). Catalysed by dihydroxy-acid dehydratase: TrAtP1_010857, TrAtP1_005346.
(10) (S)-3-Methyl-2-oxopentanoic acid <=> L-Isoleucine. L-Isoleucine + 2-Oxoglutarate <=> (S)-3-Methyl-2-oxopentanoic acid + L-Glutamate (R02199, EC 2.6.1.42). Catalysed by branched-chain amino acid aminotransferase: TrAtP1_007622, TrAtP1_007096, TrAtP1_007675, TrAtP1_011794, TrAtP1_013250.

[Methionine biosynthesis, aspartate => homoserine => methionine (module M00017, complete in this genome)]
(1) L-Aspartate => 4-Phospho-L-aspartate. ATP + L-Aspartate <=> ADP + 4-Phospho-L-aspartate (R00480, EC 2.7.2.4). Catalysed by aspartate kinase: TrAtP1_011059 (25775089).
(2) 4-Phospho-L-aspartate => L-Aspartate 4-semialdehyde. L-Aspartate 4-semialdehyde + Orthophosphate + NADP+ <=> 4-Phospho-L-aspartate + NADPH + H+ (R02291, EC 1.2.1.11). Catalysed by aspartate-semialdehyde dehydrogenase: TrAtP1_008934 (25781754), TrAtP1_001720 (90958824).
(3) L-Aspartate 4-semialdehyde => L-Homoserine. L-Homoserine + NAD+ <=> L-Aspartate 4-semialdehyde + NADH + H+ (R01773, EC 1.1.1.3). Catalysed by homoserine dehydrogenase: TrAtP1_001010 (25781091). Alternatively: L-Homoserine + NADP+ <=> L-Aspartate 4-semialdehyde + NADPH + H+ (R01775, EC 1.1.1.3). Catalysed by homoserine dehydrogenase: TrAtP1_001010.
(4) L-Homoserine => O-Succinyl-L-homoserine. Succinyl-CoA + L-Homoserine <=> CoA + O-Succinyl-L-homoserine (R01777, EC 2.3.1.46). Catalysed by homoserine O-acetyltransferase/O-succinyltransferase: TrAtP1_013039 (25781405), TrAtP1_005205 (90959667).
(5) O-Succinyl-L-homoserine => L-Cystathionine. O-Succinyl-L-homoserine + L-Cysteine <=> L-Cystathionine + Succinate (R03260, EC 2.5.1.48). Catalysed by cystathionine gamma-synthase: TrAtP1_008043 (25775513), TrAtP1_006740 (25775712).
(6) From the product of step 3: L-Homoserine => O-Phospho-L-homoserine. ATP + L-Homoserine <=> ADP + O-Phospho-L-homoserine (R01771, EC 2.7.1.39). Catalysed by homoserine kinase: TrAtP1_006896 (25775338).
(7) O-Phospho-L-homoserine => L-Cystathionine. Reaction R13363. No gene is listed for this step.
(8) L-Cystathionine => L-Homocysteine. L-Cystathionine + H2O <=> L-Homocysteine + Ammonia + Pyruvate (R01286, EC 4.4.1.13). Catalysed by cysteine-S-conjugate beta-lyase: TrAtP1_001104 (25781114).
(9) L-Homocysteine => L-Methionine. 5-Methyltetrahydropteroyltri-L-glutamate + L-Homocysteine <=> Tetrahydropteroyltri-L-glutamate + L-Methionine (R04405, EC 2.1.1.14). Catalysed by 5-methyltetrahydropteroyltriglutamate--homocysteine methyltransferase: TrAtP1_004064 (25775460).

[Histidine biosynthesis, PRPP => histidine (module M00026, complete in this genome)]
(1) 5-Phospho-alpha-D-ribose 1-diphosphate => 1-(5-Phospho-D-ribosyl)-ATP. 1-(5-Phospho-D-ribosyl)-ATP + Diphosphate <=> ATP + 5-Phospho-alpha-D-ribose 1-diphosphate (R01071, EC 2.4.2.17). Catalysed by ATP phosphoribosyltransferase: TrAtP1_003825 (25781596).
(2) 1-(5-Phospho-D-ribosyl)-ATP => Phosphoribosyl-AMP. 1-(5-Phospho-D-ribosyl)-ATP + H2O <=> Phosphoribosyl-AMP + Diphosphate (R04035, EC 3.6.1.31). Catalysed by phosphoribosyl-ATP pyrophosphohydrolase / phosphoribosyl-AMP cyclohydrolase / histidinol dehydrogenase: TrAtP1_006517 (25774999).
(3) Phosphoribosyl-AMP => 5-(5-Phospho-D-ribosylaminoformimino)-1-(5-phosphoribosyl)-imidazole-4-carboxamide. Phosphoribosyl-AMP + H2O <=> 5-(5-Phospho-D-ribosylaminoformimino)-1-(5-phosphoribosyl)-imidazole-4-carboxamide (R04037, EC 3.5.4.19). Catalysed by phosphoribosyl-ATP pyrophosphohydrolase / phosphoribosyl-AMP cyclohydrolase / histidinol dehydrogenase: TrAtP1_006517.
(4) 5-(5-Phospho-D-ribosylaminoformimino)-1-(5-phosphoribosyl)-imidazole-4-carboxamide <=> N-(5'-Phospho-D-1'-ribulosylformimino)-5-amino-1-(5''-phospho-D-ribosyl)-4-imidazolecarboxamide (R04640, EC 5.3.1.16). Catalysed by phosphoribosylformimino-5-aminoimidazole carboxamide ribotide isomerase: TrAtP1_004553 (25775130).
(5) N-(5'-Phospho-D-1'-ribulosylformimino)-5-amino-1-(5''-phospho-D-ribosyl)-4-imidazolecarboxamide => D-erythro-1-(Imidazol-4-yl)glycerol 3-phosphate. N-(5'-Phospho-D-1'-ribulosylformimino)-5-amino-1-(5''-phospho-D-ribosyl)-4-imidazolecarboxamide + L-Glutamine <=> D-erythro-1-(Imidazol-4-yl)glycerol 3-phosphate + 1-(5'-Phosphoribosyl)-5-amino-4-imidazolecarboxamide + L-Glutamate (R04558, EC 4.3.2.10). Catalysed by imidazole glycerol-phosphate synthase: TrAtP1_006819 (25785652).
(6) D-erythro-1-(Imidazol-4-yl)glycerol 3-phosphate => 3-(Imidazol-4-yl)-2-oxopropyl phosphate. D-erythro-1-(Imidazol-4-yl)glycerol 3-phosphate <=> 3-(Imidazol-4-yl)-2-oxopropyl phosphate + H2O (R03457, EC 4.2.1.19). Catalysed by imidazoleglycerol-phosphate dehydratase: TrAtP1_011765 (25777087).
(7) 3-(Imidazol-4-yl)-2-oxopropyl phosphate => L-Histidinol phosphate. L-Histidinol phosphate + 2-Oxoglutarate <=> 3-(Imidazol-4-yl)-2-oxopropyl phosphate + L-Glutamate (R03243, EC 2.6.1.9). Catalysed by histidinol-phosphate aminotransferase: TrAtP1_001372 (25778975).
(8) L-Histidinol phosphate => L-Histidinol. L-Histidinol phosphate + H2O <=> L-Histidinol + Orthophosphate (R03013, EC 3.1.3.15). Catalysed by histidinol-phosphatase (PHP family): TrAtP1_012975 (25784281).
(9) L-Histidinol => L-Histidinal. L-Histidinol + NAD+ <=> L-Histidinal + NADH + H+ (R03012, EC 1.1.1.23). Catalysed by phosphoribosyl-ATP pyrophosphohydrolase / phosphoribosyl-AMP cyclohydrolase / histidinol dehydrogenase: TrAtP1_006517.
(10) L-Histidinal => L-Histidine. L-Histidinal + H2O + NAD+ <=> L-Histidine + NADH + H+ (R01163, EC 1.1.1.23). Catalysed by phosphoribosyl-ATP pyrophosphohydrolase / phosphoribosyl-AMP cyclohydrolase / histidinol dehydrogenase: TrAtP1_006517.

[Shikimate pathway, phosphoenolpyruvate + erythrose-4P => chorismate (module M00022, complete in this genome)]
(1) Phosphoenolpyruvate + D-Erythrose 4-phosphate => 2-Dehydro-3-deoxy-D-arabino-heptonate 7-phosphate. Phosphoenolpyruvate + D-Erythrose 4-phosphate + H2O <=> 2-Dehydro-3-deoxy-D-arabino-heptonate 7-phosphate + Orthophosphate (R01826, EC 2.5.1.54). Catalysed by 3-deoxy-7-phosphoheptulonate synthase: TrAtP1_006055 (25777496), TrAtP1_000757 (25781048), TrAtP1_008462 (25781674).
(2) 2-Dehydro-3-deoxy-D-arabino-heptonate 7-phosphate => 3-Dehydroquinate. 2-Dehydro-3-deoxy-D-arabino-heptonate 7-phosphate <=> 3-Dehydroquinate + Orthophosphate (R03083, EC 4.2.3.4). Catalysed by pentafunctional AROM polypeptide: TrAtP1_009806 (25778372).
(3) 3-Dehydroquinate => 3-Dehydroshikimate. 3-Dehydroquinate <=> 3-Dehydroshikimate + H2O (R03084, EC 4.2.1.10). Catalysed by 3-dehydroquinate dehydratase I: TrAtP1_003646 (25784234); 3-dehydroquinate dehydratase II: TrAtP1_012343 (25785720); pentafunctional AROM polypeptide: TrAtP1_009806.
(4) 3-Dehydroshikimate => Shikimate. Shikimate + NADP+ <=> 3-Dehydroshikimate + NADPH + H+ (R02413, EC 1.1.1.25). Catalysed by pentafunctional AROM polypeptide: TrAtP1_009806.
(5) Shikimate => Shikimate 3-phosphate. ATP + Shikimate <=> ADP + Shikimate 3-phosphate (R02412, EC 2.7.1.71). Catalysed by pentafunctional AROM polypeptide: TrAtP1_009806.
(6) Shikimate 3-phosphate => 5-O-(1-Carboxyvinyl)-3-phosphoshikimate. Phosphoenolpyruvate + Shikimate 3-phosphate <=> Orthophosphate + 5-O-(1-Carboxyvinyl)-3-phosphoshikimate (R03460, EC 2.5.1.19). Catalysed by pentafunctional AROM polypeptide: TrAtP1_009806.
(7) 5-O-(1-Carboxyvinyl)-3-phosphoshikimate => Chorismate. 5-O-(1-Carboxyvinyl)-3-phosphoshikimate <=> Chorismate + Orthophosphate (R01714, EC 4.2.3.5). Catalysed by chorismate synthase: TrAtP1_001411 (25781942).

[Tryptophan biosynthesis, chorismate => tryptophan (module M00023, complete in this genome)]
(1) Chorismate => Anthranilate. Chorismate + Ammonia <=> Anthranilate + Pyruvate + H2O (R00985, EC 4.1.3.27). Catalysed by anthranilate synthase component I: TrAtP1_000368 (25780889); anthranilate synthase / indole-3-glycerol phosphate synthase / phosphoribosylanthranilate isomerase: TrAtP1_012749 (25776162). Alternatively: Chorismate + L-Glutamine <=> Anthranilate + Pyruvate + L-Glutamate (R00986, EC 4.1.3.27). Catalysed by anthranilate synthase component I: TrAtP1_000368; anthranilate synthase / indole-3-glycerol phosphate synthase / phosphoribosylanthranilate isomerase: TrAtP1_012749.
(2) Anthranilate => N-(5-Phospho-D-ribosyl)anthranilate. N-(5-Phospho-D-ribosyl)anthranilate + Diphosphate <=> Anthranilate + 5-Phospho-alpha-D-ribose 1-diphosphate (R01073, EC 2.4.2.18). Catalysed by anthranilate phosphoribosyltransferase: TrAtP1_007761 (25780726).
(3) N-(5-Phospho-D-ribosyl)anthranilate <=> 1-(2-Carboxyphenylamino)-1-deoxy-D-ribulose 5-phosphate (R03509, EC 5.3.1.24). Catalysed by anthranilate synthase / indole-3-glycerol phosphate synthase / phosphoribosylanthranilate isomerase: TrAtP1_012749.
(4) 1-(2-Carboxyphenylamino)-1-deoxy-D-ribulose 5-phosphate => Indoleglycerol phosphate. 1-(2-Carboxyphenylamino)-1-deoxy-D-ribulose 5-phosphate <=> Indoleglycerol phosphate + CO2 + H2O (R03508, EC 4.1.1.48). Catalysed by anthranilate synthase / indole-3-glycerol phosphate synthase / phosphoribosylanthranilate isomerase: TrAtP1_012749.
(5) Indoleglycerol phosphate => L-Tryptophan. L-Serine + Indoleglycerol phosphate <=> L-Tryptophan + D-Glyceraldehyde 3-phosphate + H2O (R02722, EC 4.2.1.20). Catalysed by tryptophan synthase: TrAtP1_003803 (25775222).

[Ornithine biosynthesis, glutamate => ornithine (module M00028, complete in this genome)]
(1) L-Glutamate => N-Acetyl-L-glutamate. Acetyl-CoA + L-Glutamate <=> CoA + N-Acetyl-L-glutamate (R00259, EC 2.3.1.1). Catalysed by amino-acid N-acetyltransferase: TrAtP1_005863 (25784550); glutamate N-acetyltransferase / amino-acid N-acetyltransferase: TrAtP1_011767 (25780037).
(2) N-Acetyl-L-glutamate => N-Acetyl-L-glutamate 5-phosphate. ATP + N-Acetyl-L-glutamate <=> ADP + N-Acetyl-L-glutamate 5-phosphate (R02649, EC 2.7.2.8). Catalysed by N-acetyl-gamma-glutamyl-phosphate reductase / acetylglutamate kinase: TrAtP1_006910 (25782459), TrAtP1_007985 (25785019).
(3) N-Acetyl-L-glutamate 5-phosphate => N-Acetyl-L-glutamate 5-semialdehyde. N-Acetyl-L-glutamate 5-semialdehyde + Orthophosphate + NADP+ <=> N-Acetyl-L-glutamate 5-phosphate + NADPH + H+ (R03443, EC 1.2.1.38). Catalysed by N-acetyl-gamma-glutamyl-phosphate reductase / acetylglutamate kinase: TrAtP1_006910, TrAtP1_007985.
(4) N-Acetyl-L-glutamate 5-semialdehyde => N-Acetylornithine. N-Acetylornithine + 2-Oxoglutarate <=> N-Acetyl-L-glutamate 5-semialdehyde + L-Glutamate (R02283, EC 2.6.1.11). Catalysed by acetylornithine aminotransferase: TrAtP1_009404 (90960536).
(5) N-Acetylornithine => L-Ornithine. N-Acetylornithine + H2O <=> Acetate + L-Ornithine (R00669, EC 3.5.1.16). Catalysed by acetylornithine deacetylase: TrAtP1_007587 (25780709). Alternatively: N-Acetylornithine + L-Glutamate <=> L-Ornithine + N-Acetyl-L-glutamate (R02282, EC 2.3.1.35). Catalysed by glutamate N-acetyltransferase / amino-acid N-acetyltransferase: TrAtP1_011767.

[Glycolysis, core module involving three-carbon compounds (module M00002, complete in this genome)]
(1) Glycerone phosphate <=> D-Glyceraldehyde 3-phosphate. D-Glyceraldehyde 3-phosphate <=> Glycerone phosphate (R01015, EC 5.3.1.1). Catalysed by triosephosphate isomerase (TIM): TrAtP1_004836 (25775124), TrAtP1_003044 (25777920).
(2) D-Glyceraldehyde 3-phosphate <=> 3-Phospho-D-glyceroyl phosphate. D-Glyceraldehyde 3-phosphate + Orthophosphate + NAD+ <=> 3-Phospho-D-glyceroyl phosphate + NADH + H+ (R01061, EC 1.2.1.12). Catalysed by glyceraldehyde 3-phosphate dehydrogenase (phosphorylating): TrAtP1_000413 (25780881).
(3) 3-Phospho-D-glyceroyl phosphate <=> 3-Phospho-D-glycerate. ATP + 3-Phospho-D-glycerate <=> ADP + 3-Phospho-D-glyceroyl phosphate (R01512, EC 2.7.2.3). Catalysed by phosphoglycerate kinase: TrAtP1_003155 (25775838).
(4) 3-Phospho-D-glycerate <=> 2-Phospho-D-glycerate. 2-Phospho-D-glycerate <=> 3-Phospho-D-glycerate (R01518, EC 5.4.2.12). Catalysed by 2,3-bisphosphoglycerate-independent phosphoglycerate mutase: TrAtP1_008387 (25781659).
(5) 2-Phospho-D-glycerate <=> Phosphoenolpyruvate. 2-Phospho-D-glycerate <=> Phosphoenolpyruvate + H2O (R00658, EC 4.2.1.11). Catalysed by enolase 1/2/3: TrAtP1_002624 (25780341), TrAtP1_007983 (25780767).
(6) Phosphoenolpyruvate => Pyruvate. ATP + Pyruvate <=> ADP + Phosphoenolpyruvate (R00200, EC 2.7.1.40). Catalysed by pyruvate kinase: TrAtP1_006115 (25776534).

[Pentose phosphate pathway, non-oxidative phase, fructose-6P => ribose-5P (module M00007, complete in this genome)]
(1) D-Fructose 6-phosphate + D-Glyceraldehyde 3-phosphate <=> D-Erythrose 4-phosphate + D-Xylulose 5-phosphate (R01067, EC 2.2.1.1). Catalysed by transketolase: TrAtP1_003997 (25782017).
(2) D-Erythrose 4-phosphate + D-Fructose 6-phosphate <=> Sedoheptulose 7-phosphate + D-Glyceraldehyde 3-phosphate. Sedoheptulose 7-phosphate + D-Glyceraldehyde 3-phosphate <=> D-Erythrose 4-phosphate + D-Fructose 6-phosphate (R08575, EC 2.2.1.2). Catalysed by transaldolase: TrAtP1_010474 (25779558), TrAtP1_012447 (25781139), TrAtP1_005281 (25783290).
(3) Sedoheptulose 7-phosphate + D-Glyceraldehyde 3-phosphate <=> D-Ribose 5-phosphate + D-Xylulose 5-phosphate (R01641, EC 2.2.1.1). Catalysed by transketolase: TrAtP1_003997.
(4) D-Xylulose 5-phosphate <=> D-Ribulose 5-phosphate. D-Ribulose 5-phosphate <=> D-Xylulose 5-phosphate (R01529, EC 5.1.3.1). Catalysed by ribulose-phosphate 3-epimerase: TrAtP1_007755 (25780724).
(5) D-Ribulose 5-phosphate <=> D-Ribose 5-phosphate. D-Ribose 5-phosphate <=> D-Ribulose 5-phosphate (R01056, EC 5.3.1.6). Catalysed by ribose 5-phosphate isomerase A: TrAtP1_000594 (25781016); ribose 5-phosphate isomerase B: TrAtP1_003043 (25784201).

[Citrate cycle, first carbon oxidation, oxaloacetate => 2-oxoglutarate (module M00010, complete in this genome)]
(1) Oxaloacetate + Acetyl-CoA => Citrate. Citrate + CoA <=> Acetyl-CoA + H2O + Oxaloacetate (R00351, EC 2.3.3.1). Catalysed by citrate synthase: TrAtP1_005610 (25775648).
(2) Citrate => Isocitrate. Citrate <=> cis-Aconitate + H2O (R01325, EC 4.2.1.3). Catalysed by aconitate hydratase: TrAtP1_008036 (25776036), TrAtP1_002880 (90959119). Then: Isocitrate <=> cis-Aconitate + H2O (R01900, EC 4.2.1.3). Catalysed by aconitate hydratase: TrAtP1_008036, TrAtP1_002880. Alternatively: Citrate <=> Isocitrate (R01324, EC 4.2.1.3). Catalysed by aconitate hydratase: TrAtP1_008036, TrAtP1_002880.
(3) Isocitrate => 2-Oxoglutarate. Isocitrate + NADP+ <=> Oxalosuccinate + NADPH + H+ (R01899, EC 1.1.1.42). Catalysed by isocitrate dehydrogenase: TrAtP1_006988 (25785657). Then: Oxalosuccinate <=> 2-Oxoglutarate + CO2 (R00268, EC 1.1.1.42). Catalysed by isocitrate dehydrogenase: TrAtP1_006988. Alternatively: Isocitrate + NADP+ <=> 2-Oxoglutarate + CO2 + NADPH + H+ (R00267, EC 1.1.1.42). Catalysed by isocitrate dehydrogenase: TrAtP1_006988. Alternatively: Isocitrate + NAD+ <=> 2-Oxoglutarate + CO2 + NADH + H+ (R00709, EC 1.1.1.41). Catalysed by isocitrate dehydrogenase (NAD+): TrAtP1_007560 (25780705), TrAtP1_001266 (25783861).

[Serine biosynthesis, glycerate-3P => serine (module M00020, complete in this genome)]
(1) 3-Phospho-D-glycerate <=> 3-Phosphonooxypyruvate. 3-Phospho-D-glycerate + NAD+ <=> 3-Phosphonooxypyruvate + NADH + H+ (R01513, EC 1.1.1.95). Catalysed by D-3-phosphoglycerate dehydrogenase / 2-oxoglutarate reductase: TrAtP1_000938 (25777730), TrAtP1_010995 (25780839).
(2) 3-Phosphonooxypyruvate <=> O-Phospho-L-serine. O-Phospho-L-serine + 2-Oxoglutarate <=> 3-Phosphonooxypyruvate + L-Glutamate (R04173, EC 2.6.1.52). Catalysed by phosphoserine aminotransferase: TrAtP1_011448 (25775894).
(3) O-Phospho-L-serine => L-Serine. O-Phospho-L-serine + H2O <=> L-Serine + Orthophosphate (R00582, EC 3.1.3.3). Catalysed by phosphoserine phosphatase: TrAtP1_012837 (25777870).

[Phenylalanine biosynthesis, chorismate => phenylpyruvate => phenylalanine (module M00024, complete in this genome)]
(1) Chorismate <=> Prephenate (R01715, EC 5.4.99.5). Catalysed by chorismate mutase: TrAtP1_001300 (25783543).
(2) Prephenate => Phenylpyruvate. Prephenate <=> Phenylpyruvate + H2O + CO2 (R01373, EC 4.2.1.51). Catalysed by prephenate dehydratase: TrAtP1_012383 (25785075).
(3) Phenylpyruvate => L-Phenylalanine. L-Phenylalanine + 2-Oxoglutarate <=> Phenylpyruvate + L-Glutamate (R00694, EC 2.6.1.1, 2.6.1.5, 2.6.1.57, 2.6.1.9). Catalysed by aspartate aminotransferase, chloroplastic: TrAtP1_010370 (25777366); histidinol-phosphate aminotransferase: TrAtP1_001372; aromatic amino acid aminotransferase I / 2-aminoadipate transaminase: TrAtP1_002168 (25776020), TrAtP1_003907 (25781476), TrAtP1_010359 (25784654); aspartate aminotransferase, cytoplasmic: TrAtP1_001628 (25774941); aspartate aminotransferase, mitochondrial: TrAtP1_003806 (25783400); bifunctional aspartate aminotransferase and glutamate/aspartate-prephenate aminotransferase: TrAtP1_010648 (25784928).

[Tyrosine biosynthesis, chorismate => HPP => tyrosine (module M00025, complete in this genome)]
(1) Chorismate => Prephenate. Reaction R01715 (TrAtP1_001300), as in step 1 of module M00024.
(2) Prephenate => 3-(4-Hydroxyphenyl)pyruvate. Prephenate + NADP+ <=> 3-(4-Hydroxyphenyl)pyruvate + CO2 + NADPH + H+ (R01730, EC 1.3.1.13). Catalysed by prephenate dehydrogenase (NADP+): TrAtP1_009477 (25776447).
(3) 3-(4-Hydroxyphenyl)pyruvate => L-Tyrosine. L-Tyrosine + 2-Oxoglutarate <=> 3-(4-Hydroxyphenyl)pyruvate + L-Glutamate (R00734, EC 2.6.1.1, 2.6.1.5, 2.6.1.57, 2.6.1.9). Catalysed by aspartate aminotransferase, chloroplastic: TrAtP1_010370; histidinol-phosphate aminotransferase: TrAtP1_001372; aromatic amino acid aminotransferase I / 2-aminoadipate transaminase: TrAtP1_002168, TrAtP1_003907, TrAtP1_010359; aspartate aminotransferase, cytoplasmic: TrAtP1_001628; aspartate aminotransferase, mitochondrial: TrAtP1_003806; bifunctional aspartate aminotransferase and glutamate/aspartate-prephenate aminotransferase: TrAtP1_010648.

[Proline biosynthesis, glutamate => proline (module M00015, complete in this genome)]
(1) L-Glutamate => L-Glutamyl 5-phosphate. ATP + L-Glutamate <=> ADP + L-Glutamyl 5-phosphate (R00239, EC 2.7.2.11). Catalysed by glutamate 5-kinase: TrAtP1_000625 (25780053).
(2) L-Glutamyl 5-phosphate => L-Glutamate 5-semialdehyde. L-Glutamate 5-semialdehyde + Orthophosphate + NADP+ <=> L-Glutamyl 5-phosphate + NADPH + H+ (R03313, EC 1.2.1.41). Catalysed by glutamate-5-semialdehyde dehydrogenase: TrAtP1_000165 (25780927).
(3) L-Glutamate 5-semialdehyde => (S)-1-Pyrroline-5-carboxylate. L-Glutamate 5-semialdehyde <=> (S)-1-Pyrroline-5-carboxylate + H2O (R03314). Non-enzymatic.
(4) (S)-1-Pyrroline-5-carboxylate => L-Proline. L-Proline + NADP+ <=> (S)-1-Pyrroline-5-carboxylate + NADPH + H+ (R01251, EC 1.5.1.2). Catalysed by pyrroline-5-carboxylate reductase: TrAtP1_004630 (25775438), TrAtP1_007259 (25780668).

[Arginine biosynthesis, ornithine => arginine (module M00844, complete in this genome)]
(1) Carbamoyl phosphate + L-Ornithine => L-Citrulline. Carbamoyl phosphate + L-Ornithine <=> Orthophosphate + L-Citrulline (R01398, EC 2.1.3.3). Catalysed by ornithine carbamoyltransferase: TrAtP1_000378 (25779470).
(2) L-Citrulline + L-Aspartate => N-(L-Arginino)succinate. ATP + L-Citrulline + L-Aspartate <=> AMP + Diphosphate + N-(L-Arginino)succinate (R01954, EC 6.3.4.5). Catalysed by argininosuccinate synthase: TrAtP1_009828 (25778783), TrAtP1_001699 (25781895).
(3) N-(L-Arginino)succinate => L-Arginine + Fumarate. N-(L-Arginino)succinate <=> Fumarate + L-Arginine (R01086, EC 4.3.2.1). Catalysed by argininosuccinate lyase: TrAtP1_007649 (25780716).

[Cysteine biosynthesis, homocysteine + serine => cysteine (module M00338, complete in this genome)]
(1) L-Serine + L-Homocysteine => L-Cystathionine. L-Serine + L-Homocysteine <=> L-Cystathionine + H2O (R01290, EC 4.2.1.22). Catalysed by cystathionine beta-synthase: TrAtP1_005111 (25775430).
(2) L-Cystathionine => L-Cysteine. L-Cystathionine + H2O <=> L-Cysteine + Ammonia + 2-Oxobutanoate (R01001, EC 4.4.1.1). Catalysed by cystathionine gamma-lyase: TrAtP1_003558 (25781549).

[Lysine biosynthesis, AAA pathway, 2-oxoglutarate => 2-aminoadipate => lysine (module M00030, partly present)]
(1) 2-Oxoglutarate + Acetyl-CoA => (R)-2-Hydroxybutane-1,2,4-tricarboxylate. Acetyl-CoA + H2O + 2-Oxoglutarate <=> (R)-2-Hydroxybutane-1,2,4-tricarboxylate + CoA (R00271, EC 2.3.3.14). Catalysed by homocitrate synthase: TrAtP1_002614 (25783463).
(2) (R)-2-Hydroxybutane-1,2,4-tricarboxylate => (Z)-But-1-ene-1,2,4-tricarboxylate. (R)-2-Hydroxybutane-1,2,4-tricarboxylate <=> (Z)-But-1-ene-1,2,4-tricarboxylate + H2O (R03444, EC 4.2.1.-). Catalysed by homoaconitase: TrAtP1_003292 (25776110).
(3) (Z)-But-1-ene-1,2,4-tricarboxylate => Homoisocitrate. Reaction R04371. No gene is listed for this step.
(4) Homoisocitrate => 2-Oxoadipate. Homoisocitrate + NAD+ <=> 2-Oxoadipate + CO2 + NADH + H+ (R01934, EC 1.1.1.87). Catalysed by homoisocitrate dehydrogenase: TrAtP1_013057 (25781406).
(5) 2-Oxoadipate <=> L-2-Aminoadipate. L-2-Aminoadipate + 2-Oxoglutarate <=> 2-Oxoadipate + L-Glutamate (R01939, EC 2.6.1.39). Catalysed by aromatic amino acid aminotransferase I / 2-aminoadipate transaminase: TrAtP1_002168, TrAtP1_003907, TrAtP1_010359.
(6) L-2-Aminoadipate => L-2-Aminoadipate adenylate. L-2-Aminoadipate + ATP <=> L-2-Aminoadipate adenylate + Diphosphate (R03098, EC 1.2.1.95). Catalysed by L-2-aminoadipate reductase: TrAtP1_008831 (25775215), TrAtP1_009880 (25780019).
(7) L-2-Aminoadipate adenylate => alpha-Aminoadipoyl-S-acyl enzyme. L-2-Aminoadipate adenylate + Holo-Lys2 <=> alpha-Aminoadipoyl-S-acyl enzyme + AMP (R04863, EC 1.2.1.95). Catalysed by L-2-aminoadipate reductase: TrAtP1_008831, TrAtP1_009880.
(8) alpha-Aminoadipoyl-S-acyl enzyme => L-2-Aminoadipate 6-semialdehyde. alpha-Aminoadipoyl-S-acyl enzyme + NADPH + H+ <=> L-2-Aminoadipate 6-semialdehyde + Holo-Lys2 + NADP+ (R04390, EC 1.2.1.95). Catalysed by L-2-aminoadipate reductase: TrAtP1_008831, TrAtP1_009880.
(9) L-2-Aminoadipate 6-semialdehyde => N6-(L-1,3-Dicarboxypropyl)-L-lysine. N6-(L-1,3-Dicarboxypropyl)-L-lysine + NADP+ + H2O <=> L-Glutamate + L-2-Aminoadipate 6-semialdehyde + NADPH + H+ (R02315, EC 1.5.1.10). Catalysed by saccharopine dehydrogenase (NADP+, L-glutamate forming): TrAtP1_006292 (25782360).
(10) N6-(L-1,3-Dicarboxypropyl)-L-lysine => L-Lysine. N6-(L-1,3-Dicarboxypropyl)-L-lysine + NAD+ + H2O <=> L-Lysine + 2-Oxoglutarate + NADH + H+ (R00715, EC 1.5.1.7). Catalysed by saccharopine dehydrogenase (NAD+, L-lysine forming): TrAtP1_008689 (25780310).

[Phenylalanine biosynthesis, chorismate => arogenate => phenylalanine (module M00910, partly present)]
(1) Chorismate => Prephenate. Reaction R01715 (TrAtP1_001300), as in step 1 of module M00024.
(2) Prephenate => L-Arogenate. Oxaloacetate + L-Arogenate <=> L-Aspartate + Prephenate (R01731, EC 2.6.1.78). Catalysed by bifunctional aspartate aminotransferase and glutamate/aspartate-prephenate aminotransferase: TrAtP1_010648. Alternatively: L-Arogenate + 2-Oxoglutarate <=> Prephenate + L-Glutamate (R07276, EC 2.6.1.79). Catalysed by bifunctional aspartate aminotransferase and glutamate/aspartate-prephenate aminotransferase: TrAtP1_010648.
(3) L-Arogenate => L-Phenylalanine. L-Arogenate <=> L-Phenylalanine + H2O + CO2 (R00691, EC 4.2.1.51). Catalysed by prephenate dehydratase: TrAtP1_012383.

[Formaldehyde assimilation, ribulose monophosphate pathway (module M00345, partly present)]
(1) D-Ribulose 5-phosphate + Formaldehyde <=> D-arabino-Hex-3-ulose 6-phosphate. Reaction R05338. No gene is listed for this step.
(2) D-arabino-Hex-3-ulose 6-phosphate <=> D-Fructose 6-phosphate. Reaction R05339. No gene is listed for this step.
(3) D-Fructose 6-phosphate <=> D-Fructose 1,6-bisphosphate. ATP + D-Fructose 6-phosphate <=> ADP + D-Fructose 1,6-bisphosphate (R00756, EC 2.7.1.11). Catalysed by 6-phosphofructokinase 1: TrAtP1_012822 (25775602).
(4) D-Fructose 1,6-bisphosphate <=> D-Glyceraldehyde 3-phosphate. D-Fructose 1,6-bisphosphate <=> Glycerone phosphate + D-Glyceraldehyde 3-phosphate (R01068, EC 4.1.2.13). Catalysed by fructose-bisphosphate aldolase, class II: TrAtP1_002971 (25781454), TrAtP1_008837 (25784017).

[Further reactions]
- N-Acetyl-L-citrulline => L-Citrulline. N-Acetyl-L-citrulline + H2O <=> Acetate + L-Citrulline (R09107, EC 3.5.1.16). Catalysed by acetylornithine deacetylase: TrAtP1_007587.
- L-Threonine => 2-Oxobutanoate. L-Threonine <=> 2-Oxobutanoate + Ammonia (R00996, EC 4.3.1.19). Catalysed by threonine dehydratase: TrAtP1_005969 (25776184), TrAtP1_000161 (25780928); L-serine/L-threonine ammonia-lyase: TrAtP1_011162 (25776431).
- L-Methionine => S-Adenosyl-L-methionine. Orthophosphate + Diphosphate + S-Adenosyl-L-methionine <=> ATP + L-Methionine + H2O (R00177, EC 2.5.1.6). Catalysed by S-adenosylmethionine synthetase: TrAtP1_004482 (25782108).
- L-Arginine => L-Ornithine + Urea. L-Arginine + H2O <=> L-Ornithine + Urea (R00551, EC 3.5.3.1). Catalysed by arginase: TrAtP1_008613 (25781703).
- O-Phospho-L-homoserine => L-Threonine. O-Phospho-L-homoserine + H2O <=> L-Threonine + Orthophosphate (R01466, EC 4.2.3.1). Catalysed by threonine synthase: TrAtP1_006140 (25784433).
- D-erythro-3-Methylmalate => 2-Oxobutanoate. 2-Oxobutanoate + CO2 + NADH + H+ <=> D-erythro-3-Methylmalate + NAD+ (R00994, EC 1.1.1.85). Catalysed by 3-isopropylmalate dehydrogenase: TrAtP1_009268 (25777532), TrAtP1_002487 (25784011).
- O-Acetyl-L-serine + Hydrogen sulfide => L-Cysteine. O-Acetyl-L-serine + Hydrogen sulfide <=> L-Cysteine + Acetate (R00897, EC 2.5.1.47). Catalysed by cysteine synthase: TrAtP1_004566 (25775936), TrAtP1_006483 (25776212), TrAtP1_007250 (25784608); O-acetylhomoserine/O-acetylserine sulfhydrylase: TrAtP1_005603 (25777383), TrAtP1_005203 (25786586).
- D-Ribose 5-phosphate => 5-Phospho-alpha-D-ribose 1-diphosphate. ATP + D-Ribose 5-phosphate <=> AMP + 5-Phospho-alpha-D-ribose 1-diphosphate (R01049, EC 2.7.6.1). Catalysed by ribose-phosphate pyrophosphokinase: TrAtP1_001029 (25781093), TrAtP1_005838 (25781242), TrAtP1_003708 (25785454).
- Pyruvate => Oxaloacetate. ATP + Pyruvate + HCO3- <=> ADP + Orthophosphate + Oxaloacetate (R00344, EC 6.4.1.1). Catalysed by pyruvate carboxylase: TrAtP1_004319 (25778627).
- 3-Methyl-2-oxobutanoic acid => alpha-Isopropylmalate. alpha-Isopropylmalate + CoA <=> Acetyl-CoA + 3-Methyl-2-oxobutanoic acid + H2O (R01213, EC 2.3.3.13). Catalysed by 2-isopropylmalate synthase: TrAtP1_012820 (25781372).
- alpha-Isopropylmalate => (2R,3S)-3-Isopropylmalate. (2R,3S)-3-Isopropylmalate <=> alpha-Isopropylmalate (R10170, EC 4.2.1.33). Catalysed by 3-isopropylmalate dehydratase: TrAtP1_001249 (25781966).
- (2R,3S)-3-Isopropylmalate => 4-Methyl-2-oxopentanoate. (2R,3S)-3-Isopropylmalate + NAD+ <=> 4-Methyl-2-oxopentanoate + CO2 + NADH + H+ (R10052, EC 1.1.1.85). Catalysed by 3-isopropylmalate dehydrogenase: TrAtP1_009268, TrAtP1_002487.
- L-Aspartate <=> Oxaloacetate. L-Aspartate + 2-Oxoglutarate <=> Oxaloacetate + L-Glutamate (R00355, EC 2.6.1.1). Catalysed by aspartate aminotransferase, chloroplastic: TrAtP1_010370; aspartate aminotransferase, cytoplasmic: TrAtP1_001628; aspartate aminotransferase, mitochondrial: TrAtP1_003806.
- L-Aspartate => L-Asparagine. ATP + L-Aspartate + L-Glutamine + H2O <=> AMP + Diphosphate + L-Asparagine + L-Glutamate (R00578, EC 6.3.5.4). Catalysed by asparagine synthase (glutamine-hydrolysing): TrAtP1_003399 (25775570).
- L-Glutamate => L-Glutamine. ATP + L-Glutamate + Ammonia <=> ADP + Orthophosphate + L-Glutamine (R00253, EC 6.3.1.2). Catalysed by glutamine synthetase: TrAtP1_012068 (25775015), TrAtP1_010367 (25781206).
- L-Threonine <=> Glycine. L-Threonine <=> Glycine + Acetaldehyde (R00751, EC 4.1.2.48). Catalysed by threonine aldolase: TrAtP1_008393 (25778543), TrAtP1_012209 (25781170).
- Glycine <=> L-Serine. 5,10-Methylenetetrahydrofolate + Glycine + H2O <=> Tetrahydrofolate + L-Serine (R00945, EC 2.1.2.1). Catalysed by glycine hydroxymethyltransferase: TrAtP1_008437 (25781670), TrAtP1_001140 (25781984).
- L-Serine => Pyruvate. L-Serine <=> Pyruvate + Ammonia (R00220, EC 4.3.1.17, 4.3.1.19). Catalysed by threonine dehydratase: TrAtP1_005969, TrAtP1_000161; L-serine/L-threonine ammonia-lyase: TrAtP1_011162.
- L-2-Aminoadipate => L-2-Aminoadipate 6-semialdehyde. L-2-Aminoadipate 6-semialdehyde + NADP+ + AMP + Diphosphate <=> L-2-Aminoadipate + NADPH + H+ + ATP (R11679, EC 1.2.1.95). Catalysed by L-2-aminoadipate reductase: TrAtP1_008831, TrAtP1_009880.
- 2-Oxoglutarate <=> L-Glutamate. L-Alanine + 2-Oxoglutarate <=> Pyruvate + L-Glutamate (R00258, EC 2.6.1.2). Catalysed by alanine transaminase: TrAtP1_008763 (25776075).
- (S)-1-Pyrroline-5-carboxylate => L-Proline. L-Proline + NAD+ <=> (S)-1-Pyrroline-5-carboxylate + NADH + H+ (R01248, EC 1.5.1.2). Catalysed by pyrroline-5-carboxylate reductase: TrAtP1_004630, TrAtP1_007259.
- O-Phospho-L-serine => L-Cysteine. O-Phospho-L-serine + Hydrogen sulfide <=> L-Cysteine + Orthophosphate (R07274, EC 2.5.1.47). Catalysed by cysteine synthase: TrAtP1_004566, TrAtP1_006483, TrAtP1_007250.
- L-Histidinol => L-Histidine. L-Histidinol + 2 NAD+ + H2O <=> L-Histidine + 2 NADH + 2 H+ (R01158, EC 1.1.1.23). Catalysed by phosphoribosyl-ATP pyrophosphohydrolase / phosphoribosyl-AMP cyclohydrolase / histidinol dehydrogenase: TrAtP1_006517.
- L-Leucine <=> 4-Methyl-2-oxopentanoate. L-Leucine + 2-Oxoglutarate <=> 4-Methyl-2-oxopentanoate + L-Glutamate (R01090, EC 2.6.1.42). Catalysed by branched-chain amino acid aminotransferase: TrAtP1_007622, TrAtP1_007096, TrAtP1_007675, TrAtP1_011794, TrAtP1_013250.

[Other genes on the map]
- TrAtP1_005625 (25775645): (RefSeq) uncharacterized protein [K00264; EC 1.4.1.14]

[Modules complete in this genome]
- Valine/isoleucine biosynthesis, pyruvate => valine / 2-oxobutanoate => isoleucine (M00019)
- Serine biosynthesis, glycerate-3P => serine (M00020)
- Shikimate pathway, phosphoenolpyruvate + erythrose-4P => chorismate (M00022)
- Tryptophan biosynthesis, chorismate => tryptophan (M00023)
- Phenylalanine biosynthesis, chorismate => phenylpyruvate => phenylalanine (M00024)
- Tyrosine biosynthesis, chorismate => HPP => tyrosine (M00025)
- Histidine biosynthesis, PRPP => histidine (M00026)
- Ornithine biosynthesis, glutamate => ornithine (M00028)
- Cysteine biosynthesis, homocysteine + serine => cysteine (M00338)
- Citrate cycle, first carbon oxidation, oxaloacetate => 2-oxoglutarate (M00010)
- Glycolysis, core module involving three-carbon compounds (M00002)
- PRPP biosynthesis, ribose-5P => PRPP (M00005)
- Pentose phosphate pathway, non-oxidative phase, fructose-6P => ribose-5P (M00007)
- Proline biosynthesis, glutamate => proline (M00015)
- Methionine biosynthesis, aspartate => homoserine => methionine (M00017)
- Threonine biosynthesis, aspartate => homoserine => threonine (M00018)
- Isoleucine biosynthesis, threonine => 2-oxobutanoate => isoleucine (M00570)
- Leucine biosynthesis, 2-oxoisovalerate => 2-oxoisocaproate (M00432)
- Arginine biosynthesis, ornithine => arginine (M00844)
